# Cardiolipin Biosynthesis CL(14:0/14:0/14:0/26:0) (SMP0007224, PW008082)

Organism: Saccharomyces cerevisiae
Category: Metabolite Pathway / Metabolic

## Description
The biosynthesis of cardiolipin (CL) begins in the endoplasmic reticulum. Glycerone phosphate interacts with an NADPH resulting in the release of NADP and glycerol 3-phosphate. Glycerol 3-phosphate reacts with glycerol-3-phosphate O-acyltransferase resulting in the release of 1-acyl-sn-glycerol 3-phosphate (lysophosphatidic acid or LysoPA). The resulting compound reacts with an acyl-CoA via lysophosphatidate acyltransferase, resulting in the release of a phosphatidic acid (PA or 1,2-diacyl-sn-glycerol 3-phosphate). Phosphatidic acid is transported to the mitochondrial outer membrane. Once in, it gets transported into the mitochondrial inner membrane. The phosphatidic acid reacts with cytidine triphosphate through a phosphatidate cytidyltransferase resulting in the release of a CDP-diacylglycerol (CDP-DG). The resulting compound reacts with a glycerol 3-phosphate through a CDP-diacylglycerol-glycerol-3-phosphate 3-phosphatidyltransferase resulting in the release of cytidine monophosphate and phosphatidylglycerophosphate (PGP). PGP reacts with phosphatidylglycerophosphatase GEP4 resulting in the release of phosphatidylglycerol (PG). PG reacts with a CDP-DG through a cardiolipin synthase resulting in the release of CL and cytidine monophosphate. Cardiolipin remodelling begins with the removal of an acyl chain to form 1-monolysocardiolipin (1-MLCL) via the lipase Cld1p. This is followed by the enzyme Taz1p transferring an acyl chain from a phospholipid (e.g. phosphatidylcholine) to reform cardiolipin.

## Proteins
Glycerol-3-phosphate O-acyltransferase 2 (GPT2, P36148); Glycerol-3-phosphate O-acyltransferase 1 (SCT1, P32784); acyl-CoA:lyso-phospholipid acyltransferase (ALE1, Q08548); Probable 1-acyl-sn-glycerol-3-phosphate acyltransferase (SLC1, P33333); Lipase 4 (TGL4, P36165); Lysophosphatidic acid:oleoyl-CoA acyltransferase 1 (LOA1, Q06508); Lipase 5 (TGL5, Q12043); CDP-diacylglycerol--glycerol-3-phosphate 3-phosphatidyltransferase (PGS1, P25578); Phosphatidate cytidylyltransferase, mitochondrial (TAM41, P53230); Phosphatidylglycerophosphatase GEP4, mitochondrial (GEP4, P38812); Protein UPS1, mitochondrial (UPS1, Q05776); Mitochondrial distribution and morphology protein 34 (MDM34, P53083); Phosphatidate cytidylyltransferase (CDS1, P38221); Mitochondrial distribution and morphology protein 35 (MDM35, O60200); Maintenance of mitochondrial morphology protein 1 (MMM1, P41800); Mitochondrial distribution and morphology protein 10 (MDM10, P18409); Mitochondrial distribution and morphology protein 12 (MDM12, Q92328); Cardiolipin synthase (CMP-forming) (CRD1, Q07560); lipase Cldp1 (CENPK1137D_3078, N1P9W4); transacylase Taz1p (CENPK1137D_1833, N1NWI7)

## Metabolites
(2E)-Hexadecenoyl-CoA; 1-MLCL(0:0/14:0/14:0/26:0); 1-palmitoylglycerol 3-phosphate; 2-MLCL(14:0/14:0/26:0/0:0); CDP-DG(14:0/14:0); CDP-DG(14:0/26:0); CL(14:0/14:0/14:0/26:0); Coenzyme A; Cytidine monophosphate; Cytidine triphosphate; Glycerol 3-phosphate; Glycerone phosphate; Hydrogen Ion; NADP; NADPH; PA(14:0/14:0); PG(14:0/14:0); PGP(14:0/14:0); Palmityl-CoA; Phosphate; Pyrophosphate; Water

## Steps
1. Hydrogen Ion + Glycerone phosphate + NADPH => NADP + Glycerol 3-phosphate
2. (2E)-Hexadecenoyl-CoA + Glycerol 3-phosphate => Coenzyme A + 1-palmitoylglycerol 3-phosphate; enzyme: Glycerol-3-phosphate O-acyltransferase (GPT2, SCT1)
3. Palmityl-CoA + 1-palmitoylglycerol 3-phosphate => Coenzyme A + PA(14:0/14:0); enzyme: oleoyl-CoA: lysophosphatidate acyltransferase (LOA1, ALE1, TGL4, SLC1, TGL5)
4. Transport: PA(14:0/14:0) [Mitochondrial Outer Membrane] => PA(14:0/14:0) [Inner Membrane]; transporter: Ups1/Mdm35p heterodimer (UPS1, MDM35)
5. Transport: PA(14:0/14:0) [Endoplasmic Reticulum] => PA(14:0/14:0) [Mitochondrial Outer Membrane]; transporter: ERMES COMPLEX (MMM1, MDM12, MDM10, MDM34)
6. PA(14:0/14:0) + Cytidine triphosphate + Hydrogen Ion => CDP-DG(14:0/14:0) + Pyrophosphate; enzyme: Phosphatidate cytidylyltransferase (CDS1, TAM41); EC 2.7.7.41
7. CDP-DG(14:0/14:0) + Glycerol 3-phosphate => Cytidine monophosphate + Hydrogen Ion + PGP(14:0/14:0); enzyme: CDP-diacylglycerol--glycerol-3-phosphate 3-phosphatidyltransferase (PGS1); EC 2.7.8.5
8. Water + PGP(14:0/14:0) => PG(14:0/14:0) + Phosphate; enzyme: Phosphatidylglycerophosphatase GEP4, mitochondrial (GEP4); EC 3.1.3.27
9. PG(14:0/14:0) + CDP-DG(14:0/26:0) => Cytidine monophosphate + CL(14:0/14:0/14:0/26:0) + Hydrogen Ion; enzyme: Cardiolipin synthase (CMP-forming) (CRD1); EC 2.7.8.41
10. CL(14:0/14:0/14:0/26:0) => CL(14:0/14:0/14:0/26:0) (the change is not specified)
11. CL(14:0/14:0/14:0/26:0) => 1-MLCL(0:0/14:0/14:0/26:0); enzyme: lipase Cldp1 (CENPK1137D_3078)
12. 1-MLCL(0:0/14:0/14:0/26:0) => 2-MLCL(14:0/14:0/26:0/0:0)
13. 2-MLCL(14:0/14:0/26:0/0:0) => 2-MLCL(14:0/14:0/26:0/0:0) (the change is not specified)
14. 2-MLCL(14:0/14:0/26:0/0:0) => CL(14:0/14:0/14:0/26:0); enzyme: transacylase Taz1p (CENPK1137D_1833)

## References
PMID 8196651, PMID 7961476, PMID 15210723, PMID 7476212, PMID 8789261, PMID 9169874, PMID 11544256, PMID 8196765, PMID 24374639, PMID 7608137, PMID 1332308, PMID 8972579, PMID 8203164